AGORA2 Escherichia coli DEC13A: ROS detoxification
Organism: Escherichia coli DEC13A
3 reactions and 8 genes.

1. Superoxide Dismutase, EC 1.15.1.1
   2 proton + 2 superoxide -> Hydrogen peroxide + O2  (cytosol)
   Genes: BE02_RS01855 or (WP_000007283.1 or BE02_RS13375) or BE02_RS13420 or WP_001296937.1

2. hydrogen peroxide reductase (thioredoxin), EC 1.11.1.7
   Hydrogen peroxide + Reduced thioredoxin -> 2 Water + Oxidized thioredoxin  (cytosol)
   Genes: BE02_RS02490

3. Hydrogen-Peroxide:Hydrogen-Peroxide Oxidoreductase Ec:1.11.1.6
   2 Hydrogen peroxide -> 2 Water + O2  (cytosol)
   Genes: (BE02_RS12790 or BE02_RS01480) or (BE02_RS01480 or BE02_RS12790)